# 2-Oxocarboxylic acid metabolism - Mucilaginibacter sp. KACC 22773
KEGG pathway muk01210
Organism: Mucilaginibacter sp. KACC 22773 (Prokaryotes > Bacteria > Bacteroidota > Mucilaginibacter)
The steps and any description are KEGG's general ones. This genome's genes are matched to them by orthology.
Only part of this genome's gene assignments is listed here.
Class: Pathway map

Reactions
* Pyruvate => (S)-2-Acetolactate. (S)-2-Acetolactate + CO2 <=> 2 Pyruvate (R00226, EC 2.2.1.6). Catalysed by acetolactate synthase I/III small subunit: ilvN (PQ469_04180).
* 2-Oxobutanoate => (S)-2-Aceto-2-hydroxybutanoate. Pyruvate + 2-Oxobutanoate <=> (S)-2-Aceto-2-hydroxybutanoate + CO2 (R08648, EC 2.2.1.6). Catalysed by acetolactate synthase I/III small subunit: ilvN.
* 2-Oxoglutarate => Succinyl-CoA. 2-Oxoglutarate + CoA + NAD+ <=> Succinyl-CoA + CO2 + NADH + H+ (R08549, EC 1.2.1.105). Catalysed by dihydrolipoyl dehydrogenase: lpdA (PQ469_02815), lpdA (PQ469_19555).
* 2-Oxoadipate => Glutaryl-CoA. 2-Oxoadipate + CoA + NAD+ <=> Glutaryl-CoA + CO2 + NADH + H+ (R01933, EC 1.2.1.-). Catalysed by dihydrolipoyl dehydrogenase: lpdA.
* Pyruvate => Acetyl-CoA. Pyruvate + CoA + NAD+ <=> Acetyl-CoA + CO2 + NADH + H+ (R00209, EC 1.2.1.104). Catalysed by dihydrolipoyl dehydrogenase: lpdA.
* 3-Methyl-2-oxobutanoic acid => 2-Methylpropanoyl-CoA. 3-Methyl-2-oxobutanoic acid + CoA + NAD+ <=> 2-Methylpropanoyl-CoA + CO2 + NADH + H+ (R01210, EC 1.2.1.25). Catalysed by dihydrolipoyl dehydrogenase: lpdA.
* (S)-3-Methyl-2-oxopentanoic acid => (S)-2-Methylbutanoyl-CoA. (S)-3-Methyl-2-oxopentanoic acid + CoA + NAD+ <=> (S)-2-Methylbutanoyl-CoA + CO2 + NADH + H+ (R03171, EC 1.2.1.25). Catalysed by dihydrolipoyl dehydrogenase: lpdA.
* 4-Methyl-2-oxopentanoate => 3-Methylbutanoyl-CoA. 4-Methyl-2-oxopentanoate + CoA + NAD+ <=> 3-Methylbutanoyl-CoA + CO2 + NADH + H+ (R01651, EC 1.2.1.25). Catalysed by dihydrolipoyl dehydrogenase: lpdA.
